A KEGG organism pathway
Organism: Stenotrophomonas sp. Pemsol (Prokaryotes > Bacteria > other Gammaproteobacteria > Stenotrophomonas)
Genes are placed on KEGG's reference pathway by orthology. The organism may not use every step.
Only part of this genome's gene assignments is listed here.

[Reaction sequence 1 (genes listed for only part of it)]
(1) Phosphoenolpyruvate + D-Erythrose 4-phosphate => 2-Dehydro-3-deoxy-D-arabino-heptonate 7-phosphate. Reaction R01826.
(2) 2-Dehydro-3-deoxy-D-arabino-heptonate 7-phosphate => 3-Dehydroquinate. 2-Dehydro-3-deoxy-D-arabino-heptonate 7-phosphate <=> 3-Dehydroquinate + Orthophosphate (R03083, EC 4.2.3.4). Catalysed by 3-dehydroquinate synthase: PEM_12620.
(3) 3-Dehydroquinate <=> 3-Dehydroshikimate. 3-Dehydroquinate <=> 3-Dehydroshikimate + H2O (R03084, EC 4.2.1.10). Catalysed by 3-dehydroquinate dehydratase I: PEM_19440; 3-dehydroquinate dehydratase II: aroQ (PEM_15710).
(4) 3-Dehydroshikimate <=> Shikimate. Shikimate + NADP+ <=> 3-Dehydroshikimate + NADPH + H+ (R02413, EC 1.1.1.25). Catalysed by shikimate dehydrogenase: PEM_17450.
(5) Shikimate => Shikimate 3-phosphate. ATP + Shikimate <=> ADP + Shikimate 3-phosphate (R02412, EC 2.7.1.71). Catalysed by shikimate kinase: aroK (PEM_12615).
(6) Shikimate 3-phosphate <=> 5-O-(1-Carboxyvinyl)-3-phosphoshikimate. Phosphoenolpyruvate + Shikimate 3-phosphate <=> Orthophosphate + 5-O-(1-Carboxyvinyl)-3-phosphoshikimate (R03460, EC 2.5.1.19). Catalysed by 3-phosphoshikimate 1-carboxyvinyltransferase: aroA (PEM_10710).
(7) 5-O-(1-Carboxyvinyl)-3-phosphoshikimate => Chorismate. 5-O-(1-Carboxyvinyl)-3-phosphoshikimate <=> Chorismate + Orthophosphate (R01714, EC 4.2.3.5). Catalysed by chorismate synthase: PEM_11685.

[Reaction sequence 2 (genes listed for only part of it)]
(1) Chorismate => Anthranilate. Chorismate + Ammonia <=> Anthranilate + Pyruvate + H2O (R00985, EC 4.1.3.27). Catalysed by anthranilate synthase component I: PEM_16725; anthranilate synthase component II: PEM_16715. Alternatively: Chorismate + L-Glutamine <=> Anthranilate + Pyruvate + L-Glutamate (R00986, EC 4.1.3.27). Catalysed by anthranilate synthase component I: PEM_16725; anthranilate synthase component II: PEM_16715.
(2) Anthranilate <=> N-(5-Phospho-D-ribosyl)anthranilate. Reaction R01073.
(3) N-(5-Phospho-D-ribosyl)anthranilate <=> 1-(2-Carboxyphenylamino)-1-deoxy-D-ribulose 5-phosphate (R03509, EC 5.3.1.24). Catalysed by phosphoribosylanthranilate isomerase: PEM_11655.
(4) 1-(2-Carboxyphenylamino)-1-deoxy-D-ribulose 5-phosphate <=> Indoleglycerol phosphate. 1-(2-Carboxyphenylamino)-1-deoxy-D-ribulose 5-phosphate <=> Indoleglycerol phosphate + CO2 + H2O (R03508, EC 4.1.1.48). Catalysed by indole-3-glycerol phosphate synthase: PEM_16705.
(5) Indoleglycerol phosphate <=> L-Tryptophan. L-Serine + Indoleglycerol phosphate <=> L-Tryptophan + D-Glyceraldehyde 3-phosphate + H2O (R02722, EC 4.2.1.20). Catalysed by tryptophan synthase alpha chain: PEM_11610.

[Reaction sequence 3]
(1) Chorismate <=> Prephenate (R01715, EC 5.4.99.5). Catalysed by chorismate mutase / prephenate dehydratase: PEM_10715.
(2) Prephenate => Phenylpyruvate. Prephenate <=> Phenylpyruvate + H2O + CO2 (R01373, EC 4.2.1.51). Catalysed by chorismate mutase / prephenate dehydratase: PEM_10715.
(3) Phenylpyruvate <=> L-Phenylalanine. L-Phenylalanine + 2-Oxoglutarate <=> Phenylpyruvate + L-Glutamate (R00694, EC 2.6.1.57). Catalysed by aromatic-amino-acid transaminase: PEM_18480.

[Reaction sequence 4]
(1) Chorismate <=> Prephenate. Reaction R01715 (PEM_10715), as in step 1 of reaction sequence 3.
(2) Prephenate <=> 3-(4-Hydroxyphenyl)pyruvate. Prephenate + NAD+ <=> 3-(4-Hydroxyphenyl)pyruvate + CO2 + NADH + H+ (R01728, EC 1.3.1.12). Catalysed by prephenate dehydrogenase: PEM_06555.
(3) 3-(4-Hydroxyphenyl)pyruvate <=> L-Tyrosine. L-Tyrosine + 2-Oxoglutarate <=> 3-(4-Hydroxyphenyl)pyruvate + L-Glutamate (R00734, EC 2.6.1.57). Catalysed by aromatic-amino-acid transaminase: PEM_18480.

[Further reactions]
- Prephenate => L-Arogenate. Oxaloacetate + L-Arogenate <=> L-Aspartate + Prephenate (R01731, EC 2.6.1.57). Catalysed by aromatic-amino-acid transaminase: PEM_18480.
- L-Arogenate => L-Phenylalanine. L-Arogenate <=> L-Phenylalanine + H2O + CO2 (R00691, EC 4.2.1.51). Catalysed by chorismate mutase / prephenate dehydratase: PEM_10715.
- Indoleglycerol phosphate <=> Indole. Indoleglycerol phosphate <=> Indole + D-Glyceraldehyde 3-phosphate (R02340, EC 4.2.1.20). Catalysed by tryptophan synthase alpha chain: PEM_11610.
- Indole => L-Tryptophan. L-Serine + Indole <=> L-Tryptophan + H2O (R00674, EC 4.2.1.20). Catalysed by tryptophan synthase alpha chain: PEM_11610.
- L-Phenylalanine => L-Tyrosine. Tetrahydrobiopterin + L-Phenylalanine + Oxygen <=> Dihydrobiopterin + L-Tyrosine + H2O (R01795, EC 1.14.16.1). Catalysed by phenylalanine-4-hydroxylase: PEM_18535.

The pathway described above: Phenylalanine, tyrosine and tryptophan biosynthesis - Stenotrophomonas sp. Pemsol
KEGG pathway steo00400
Class: Metabolism > Amino acid metabolism

[Modules complete in this genome]
- Shikimate pathway, phosphoenolpyruvate + erythrose-4P => chorismate (M00022)
- Tryptophan biosynthesis, chorismate => tryptophan (M00023)
- Phenylalanine biosynthesis, chorismate => phenylpyruvate => phenylalanine (M00024)
- Tyrosine biosynthesis, chorismate => HPP => tyrosine (M00025)
